Cardiolipin Biosynthesis CL(i-12:0/i-13:0/i-19:0/a-17:0) (SMP0051623, PW052531)

Organism: Homo sapiens
Category: Disease

Reactions
1. NADH + Dihydroxyacetone phosphate + Hydrogen Ion => NAD + Glycerol 3-phosphate; catalysed by Glycerol-3-phosphate dehydrogenase [NAD(+)], cytoplasmic (GPD1)
2. Isododecanoyl-CoA + Glycerol 3-phosphate => Coenzyme A + LPA(i-12:0/0:0); catalysed by Glycerol-3-phosphate acyltransferase 1, mitochondrial (GPAM)
3. LPA(i-12:0/0:0) + Isotridecanoyl-CoA => PA(i-12:0/i-13:0) + Coenzyme A; catalysed by 1-acyl-sn-glycerol-3-phosphate acyltransferase epsilon (AGPAT5)
4. PA(i-12:0/i-13:0) + Cytidine triphosphate => Pyrophosphate + CDP-DG(i-12:0/i-13:0); catalysed by Phosphatidate cytidylyltransferase 2 (CDS2); EC 2.7.7.41
5. CDP-DG(i-12:0/i-13:0) + Glycerol 3-phosphate => Cytidine monophosphate + PGP(i-12:0/i-13:0); catalysed by CDP-diacylglycerol--glycerol-3-phosphate 3-phosphatidyltransferase, mitochondrial (PGS1); EC 2.7.8.5
6. Water + PGP(i-12:0/i-13:0) => PG(i-12:0/i-13:0) + Phosphate; catalysed by Phosphatidylglycerophosphatase and protein-tyrosine phosphatase 1 (PTPMT1)
7. PG(i-12:0/i-13:0) + CDP-DG(i-19:0/a-17:0) => Cytidine monophosphate + CL(i-12:0/i-13:0/i-19:0/a-17:0); catalysed by Cardiolipin synthase (CRLS1)

Linked pathways
Glycolysis via Dihydroxyacetone phosphate

Proteins
Phosphatidate cytidylyltransferase 2 (CDS2, O95674); Cardiolipin synthase (CRLS1, Q9UJA2); CDP-diacylglycerol--glycerol-3-phosphate 3-phosphatidyltransferase, mitochondrial (PGS1, Q32NB8); Glycerol-3-phosphate acyltransferase 1, mitochondrial (GPAM, Q9HCL2); Glycerol-3-phosphate dehydrogenase [NAD(+)], cytoplasmic (GPD1, P21695); Phosphatidylglycerophosphatase and protein-tyrosine phosphatase 1 (PTPMT1, Q8WUK0); 1-acyl-sn-glycerol-3-phosphate acyltransferase epsilon (AGPAT5, Q9NUQ2)

Metabolites
CDP-DG(i-12:0/i-13:0); CDP-DG(i-19:0/a-17:0); CL(i-12:0/i-13:0/i-19:0/a-17:0); Coenzyme A; Cytidine monophosphate; Cytidine triphosphate; Dihydroxyacetone phosphate; Glycerol 3-phosphate; Hydrogen Ion; Isododecanoyl-CoA; Isotridecanoyl-CoA; LPA(i-12:0/0:0); NAD; NADH; PA(i-12:0/i-13:0); PG(i-12:0/i-13:0); PGP(i-12:0/i-13:0); Phosphate; Pyrophosphate; Water

Description
Cardiolipin (CL) is an important component of the inner mitochondrial membrane where it constitutes about 20% of the total lipid composition. It is essential for the optimal function of numerous enzymes that are involved in mitochondrial energy metabolism. (Wikipedia) Cardiolipin biosynthesis occurs mainly in the mitochondria, but there also exists an alternative synthesis route for CDP-diacylglycerol that takes place in the endoplasmic reticulum. This second route may supplement this pathway. All membrane-localized enzymes are coloured dark green in the image. First, dihydroxyacetone phosphate (or glycerone phosphate) from glycolysis is used by the cytosolic enzyme glycerol-3-phosphate dehydrogenase [NAD(+)] to synthesize sn-glycerol 3-phosphate. Second, the mitochondrial outer membrane enzyme glycerol-3-phosphate acyltransferase esterifies an acyl-group to the sn-1 position of sn-glycerol 3-phosphate to form 1-acyl-sn-glycerol 3-phosphate (lysophosphatidic acid or LPA). Third, the enzyme 1-acyl-sn-glycerol-3-phosphate acyltransferase converts LPA into phosphatidic acid (PA or 1,2-diacyl-sn-glycerol 3-phosphate) by esterifying an acyl-group to the sn-2 position of the glycerol backbone. PA is then transferred to the inner mitochondrial membrane to continue cardiolipin synthesis. Fourth, magnesium-dependent phosphatidate cytidylyltransferase catalyzes the conversion of PA into CDP-diacylglycerol. Fifth, CDP-diacylglycerol--glycerol-3-phosphate 3-phosphatidyltransferase synthesizes phosphatidylglycerophosphate (PGP). Sixth, phosphatidylglycerophosphatase and protein-tyrosine phosphatase dephosphorylates PGP to form phosphatidylglycerol (PG). Last, cardiolipin synthase catalyzes the synthesis of cardiolipin by transferring a phosphatidyl group from a second CDP-diacylglycerol to PG. It requires a divalent metal cation cofactor. Newly synthesized cardiolipins undergo remodeling, a process carried out by the enzyme tafazzin. A mutated tafazzin gene disrupts this post-synthetic remodeling and causes Barth syndrome (BTHS), an X-linked human disease (PMID: 16973164). BTHS patients seem to lack acyl specificity and consequently, many potential cardiolipin species can exist (PMID: 16226238).

References
PMID 16678169, PMID 21173190, PMID 22409430, PMID 18238778, PMID 16460752, PMID 24549054, PMID 7772607, PMID 14702039, PMID 17974005